BC04_62 (blhansen/GEM_method_review): Glycerophospholipid metabolism
Organism: an organism or community that the file does not name
9 reactions and 20 genes.
The model file names no subsystems; reactions are grouped by the subsystem or pathway that their identifiers have in BiGG, VMH, KEGG or MetaCyc, so a group may be only a fragment of its pathway.

- ATP(4-) + choline => ADP(3-) + choline phosphate(1-) + H+ in the cytoplasm. Choline kinase (EC 2.7.1.32), encoded by HGNC:1937 or HGNC:1938.
- ATP(4-) + diglyceride <=> ADP(3-) + H+ + phosphatidate(2-) in the cytoplasm. Diacylglycerol phosphate kinase (homo sapiens), encoded by HGNC:2849 or HGNC:2850 or HGNC:2851 or HGNC:2852 or HGNC:2853 or HGNC:2854 or HGNC:2855 or HGNC:2856 or HGNC:2857.
- H2O + phosphatidyl-L-serine(1-) <=> H+ + phosphatidate(2-) + L-serine in the cytoplasm. RE3301, encoded by HGNC:9068.
- sn-glycerol 3-phosphate(2-) + NAD(1-) <=> glycerone phosphate(2-) + H+ + NADH(2-) in the cytoplasm. glycerol-3-phosphate dehydrogenase (NAD) (EC 1.1.1.8, 1.1.1.94), encoded by HGNC:4455.
- 3 S-adenosyl-L-methionine + phosphatidylethanolamine => 3 S-adenosyl-L-homocysteine + 3 H+ + phosphatidylcholine in the endoplasmic reticulum. phosphatidylethanolamine N-methyltransferase, encoded by HGNC:8830.
- H2O + phosphatidylcholine => choline + H+ + phosphatidate(2-) in the endoplasmic reticulum. choline phosphatase, encoded by HGNC:9067.
- ATP(4-) + 4 H+ + 1-phosphatidyl-1D-myo-inositol 4-phosphate(3-) => ADP(3-) + 1-phosphatidyl-1D-myo-inositol 4,5-bisphosphate in the cytoplasm. phosphatidylinositol 4-phosphate 5-kinase, encoded by HGNC:23785 or HGNC:23785 or HGNC:8994 or HGNC:8996 or HGNC:8995 or HGNC:23785.
- O-phosphonatoethanaminium(1-) + H2O => acetaldehyde + ammonium + phosphate in the cytoplasm. Ethanolamine-phosphate phospho-lyase (deaminating) EC:4.2.3.2, encoded by HGNC:14404.
- S-adenosyl-L-methionine + O-phosphonatoethanaminium(1-) <=> N-methylethanolaminium phosphate(1-) + S-adenosyl-L-homocysteine + H+ in the cytoplasm. S-Adenosyl-L-methionine:ethanolamine-phosphate N-methyltransferase Glycerophospholipid metabolism EC:2.1.1.103, no gene assigned.